Path2Models BMID000000141368: Porphyrin and chlorophyll metabolism
Organism: Pelodictyon phaeoclathratiforme (strain DSM 5477 / BU-1)
61 reactions and 82 genes.
The model assigns no subsystems; reactions are grouped by the KEGG pathway of their KEGG reaction, so a group may be only a fragment of its pathway. Arrows are two-way because the pipeline did not curate directions.

1. R06271
   2 H(+) + divinyl protochlorophyllide a <-> monovinyl protochlorophyllide a  (intracellular)
   Genes: Ppha_0328

2. ATP-dependent ferredoxin:protochlorophyllide-a 7,8-oxidoreductase, EC 1.3.7.7
   reduced ferredoxin + 2 ATP + chlorophyllide a <-> oxidized ferredoxin + 2 ADP + 2 phosphate + monovinyl protochlorophyllide a  (intracellular)
   Genes: Ppha_0324 or Ppha_0325 or Ppha_0326 or MetaCyc_GHBF_337_MONOMER or MetaCyc_GHBF_338_MONOMER

3. chlorophyllide-a:NADP+ oxidoreductase, EC 1.3.1.33, 1.3.1.75
   H(+) + NADPH + divinyl protochlorophyllide a <-> NADP(+) + monovinyl protochlorophyllide a  (intracellular)
   Genes: Ppha_0328 or MetaCyc_GHBF_1188_MONOMER

4. Chlorophyllide-a:NADP+ 7,8-oxidoreductase, EC 1.3.1.33
   H(+) + NADPH + monovinyl protochlorophyllide a <-> NADP(+) + chlorophyllide a  (intracellular)
   Genes: Ppha_0324 or Ppha_0325 or Ppha_0326

5. chlorophyllide-a:phytyl-diphosphate phytyltransferase, EC 2.5.1.62, 3.1.1.14
   H(+) + diphosphate(3-) + chlorophyll a <-> H(+) + chlorophyllide a + Phytyl diphosphate  (intracellular)
   Genes: Ppha_0708 or Ppha_1145

6. 3-vinylbacteriochlorophyllide-a:ferredoxin oxidoreductase
   reduced ferredoxin + chlorophyllide a <-> 3-Vinylbacteriochlorophyllide a + oxidized ferredoxin  (intracellular)
   Genes: Ppha_0177 or Ppha_0979 or Ppha_2411

7. 3-hydroxyethylbacteriochlorophyllide-a hydro-lyase (3-vinylbacteriochlorophyllide-a-forming), EC 4.2.1.-
   3-Vinylbacteriochlorophyllide a + H2O <-> 3-Hydroxyethylbacteriochlorophyllide a  (intracellular)
   Genes: Ppha_0981

8. 3-hydroxyethylbacteriochlorophyllide-a:ferredoxin oxidoreductase
   reduced ferredoxin + 3-hydroxyethylchlorophyllide a <-> oxidized ferredoxin + 3-Hydroxyethylbacteriochlorophyllide a  (intracellular)
   Genes: Ppha_0177 or Ppha_0979 or Ppha_2411

9. R09055, EC 1.-.-.-
   3-Hydroxyethylbacteriochlorophyllide a <-> Bacteriochlorophyllide a  (intracellular)
   Genes: Ppha_0980

10. R09058
   3 H(+) + H(+) + Geranylgeranyl diphosphate + 3 NADPH + Bacteriochlorophyllide a <-> diphosphate(3-) + bacteriochlorophyll a + 3 NADP(+)  (intracellular)
   Genes: Ppha_0708 or Ppha_1145 or Ppha_0029

11. L-glutamate-semialdehyde: NADP+ oxidoreductase(L-glutamyl-tRNA(Glu)-forming), EC 1.2.1.70
   H(+) + NADPH + L-glutamyl-tRNA(Glu) <-> (S)-4-amino-5-oxopentanoic acid zwitterion + NADP(+) + tRNA(Glu)  (intracellular)
   Genes: Ppha_0951 or MetaCyc_GHBF_970_MONOMER

12. (S)-4-Amino-5-oxopentanoate 4,5-aminomutase, EC 5.4.3.8
   5-aminolevulinate <-> (S)-4-amino-5-oxopentanoic acid zwitterion  (intracellular)
   Genes: Ppha_2800 or MetaCyc_GHBF_2853_MONOMER

13. R09057
   3 H(+) + Bacteriochlorophyllide b + Geranylgeranyl diphosphate + 3 NADPH <-> diphosphate(3-) + 3 NADP(+) + Bacterio-chlorophyll b  (intracellular)
   Genes: Ppha_0708 or Ppha_1145 or Ppha_0029

14. magnesium-protoporphyrin-IX 13-monomethyl ester,NADPH:oxygen oxidoreductase (hydroxylating), EC 1.14.13.81
   H2O + NADP(+) + 131-hydroxy-magnesium-protoporphyrin IX 13-monomethyl ester <-> H(+) + dioxygen + NADPH + magnesium-protoporphyrin IX 13-monomethyl ester  (intracellular)
   Genes: Ppha_2585

15. R06268
   H2O + an oxidized electron acceptor + magnesium-protoporphyrin IX 13-monomethyl ester <-> AH2 + 131-hydroxy-magnesium-protoporphyrin IX 13-monomethyl ester  (intracellular)
   Genes: Ppha_2585

16. R06270
   AH2 + divinyl protochlorophyllide a <-> an oxidized electron acceptor + 131-oxo-magnesium-protoporphyrin IX 13-monomethyl ester  (intracellular)
   Genes: Ppha_2585

17. R06269
   AH2 + 131-oxo-magnesium-protoporphyrin IX 13-monomethyl ester <-> an oxidized electron acceptor + 131-hydroxy-magnesium-protoporphyrin IX 13-monomethyl ester  (intracellular)
   Genes: Ppha_2585

18. magnesium-protoporphyrin-IX 13-monomethyl ester,NADPH:oxygen oxidoreductase (hydroxylating), EC 1.14.13.81
   2 H2O + NADP(+) + 131-oxo-magnesium-protoporphyrin IX 13-monomethyl ester <-> H(+) + dioxygen + NADPH + 131-hydroxy-magnesium-protoporphyrin IX 13-monomethyl ester  (intracellular)
   Genes: Ppha_2585

19. Coproporphyrinogen:oxygen oxidoreductase(decarboxylating), EC 1.3.3.3
   2 H(+) + dioxygen + coproporphyrinogen III(4-) <-> 2 CO(2) + 2 H2O + protoporphyrinogen(2-)  (intracellular)
   Genes: Ppha_0332 or Ppha_0740

20. coproporphyrinogen-III:S-adenosyl-L-methionine oxidoreductase(decarboxylating), EC 1.3.99.22
   2 CO(2) + 2 5'-deoxyadenosine + protoporphyrinogen(2-) + 2 L-methionine zwitterion <-> 2 S-adenosyl-L-methionine + coproporphyrinogen III(4-)  (intracellular)
   Genes: Ppha_0332 or Ppha_0740 or MetaCyc_GHBF_345_MONOMER or MetaCyc_GHBF_754_MONOMER

21. S-adenosyl-L-methionine:magnesium-protoporphyrin-IX O-methyltransferase, EC 2.1.1.11
   S-adenosyl-L-homocysteine + magnesium-protoporphyrin IX 13-monomethyl ester <-> S-adenosyl-L-methionine + Mg-protoporphyrin  (intracellular)
   Genes: Ppha_2584 or MetaCyc_GHBF_2630_MONOMER

22. S-adenosyl-L-methionine:uroporphyrin-III C-methyltransferase, EC 2.1.1.107
   H(+) + 2 S-adenosyl-L-homocysteine + dihydrosirohydrochlorin <-> 2 S-adenosyl-L-methionine + uroporphyrinogen III(8-)  (intracellular)
   Genes: Ppha_2306

23. R09062
   S-adenosyl-L-homocysteine + Bacteriochlorophyllide d <-> 3-Vinylbacteriochlorophyllide d + S-adenosyl-L-methionine + H2O  (intracellular)
   Genes: Ppha_1617 or Ppha_2731 or Ppha_2757 or Ppha_0981 or Ppha_2338 or Ppha_2749

24. S-adenosyl-L-methionine:bacteriochlorophyllide-d C20-methyltransferase, EC 2.1.1.-
   H(+) + Bacteriochlorophyllide c + S-adenosyl-L-homocysteine <-> S-adenosyl-L-methionine + Bacteriochlorophyllide d  (intracellular)
   Genes: Ppha_2752 or Ppha_2758

25. trans,trans-farnesyl-diphosphate:bacteriochlorophyllide-d farnesyltransferase, EC 2.5.1.-
   Farnesyl diphosphate + Bacteriochlorophyllide d <-> diphosphate(3-) + Bacteriochlorophyll d  (intracellular)
   Genes: Ppha_0368

26. L-glutamate:tRNA(Glu) ligase (AMP-forming), EC 6.1.1.17, 6.1.1.24
   ATP + L-glutamate + tRNA(Glu) <-> diphosphate(3-) + AMP + L-glutamyl-tRNA(Glu)  (intracellular)
   Genes: Ppha_0464 or MetaCyc_GHBF_478_MONOMER

27. R05222, EC 2.7.7.62
   H(+) + GTP + adenosylcobinamide phosphate(1-) <-> diphosphate(3-) + adenosylcobinamide-GDP  (intracellular)
   Genes: Ppha_1293 or MetaCyc_GHBF_1321_MONOMER

28. R05223, EC 2.7.8.26
   H(+) + GMP(3-) + adenosylcobalamin <-> adenosylcobinamide-GDP + alpha-ribazole  (intracellular)
   Genes: Ppha_1295 or MetaCyc_GHBF_1323_MONOMER

29. R04594, EC 3.1.3.73
   alpha-ribazole + phosphate <-> alpha-ribazole 5'-phosphate(2-) + H2O  (intracellular)

30. Nicotinate-nucleotide:dimethylbenzimidazole phospho-D-ribosyltransferase, EC 2.4.2.21
   H(+) + alpha-ribazole 5'-phosphate(2-) + nicotinate <-> 5,6-dimethylbenzimidazole + nicotinate beta-D-ribonucleotide  (intracellular)
   Genes: Ppha_1294 or MetaCyc_GHBF_1322_MONOMER

31. chlorophyllide-b:phytyl-diphosphate phytyltransferase, EC 2.5.1.-, 2.5.1.62
   H(+) + chlorophyll b + diphosphate(3-) <-> H(+) + Phytyl diphosphate + chlorophyllide b  (intracellular)
   Genes: Ppha_0708 or Ppha_1145

32. chlorophyll chlorophyllidohydrolase, EC 3.1.1.14
   H(+) + phytol + chlorophyllide b <-> chlorophyll b + H2O  (intracellular)
   Genes: Ppha_0708 or Ppha_1145

33. trans,trans-farnesyl-diphosphate:bacteriochlorophyllide-c farnesyltransferase, EC 2.5.1.-
   diphosphate(3-) + Bacteriochlorophyll c <-> Bacteriochlorophyllide c + Farnesyl diphosphate  (intracellular)
   Genes: Ppha_0368

34. S-adenosyl-L-methionine:precorrin-4 C11 methyltransferase, EC 2.1.1.133
   H(+) + precorrin-5(8-) + S-adenosyl-L-homocysteine <-> precorrin-4(8-) + S-adenosyl-L-methionine  (intracellular)
   Genes: MetaCyc_GHBF_2351_MONOMER

35. Uroporphyrinogen-III carboxy-lyase, EC 4.1.1.37
   4 H(+) + uroporphyrinogen III(8-) <-> 4 CO(2) + coproporphyrinogen III(4-)  (intracellular)
   Genes: Ppha_2714 or MetaCyc_GHBF_2768_MONOMER

36. Uroporphyrinogen I carboxy-lyase, EC 4.1.1.37
   4 H(+) + uroporphyrinogen I <-> 4 CO(2) + coproporphyrinogen I  (intracellular)
   Genes: Ppha_2714 or MetaCyc_GHBF_2768_MONOMER

37. L-threonine-O-3-phosphate carboxy-lyase, EC 4.1.1.81
   H(+) + O-phosphonato-L-threonine(2-) <-> CO(2) + (R)-1-ammoniopropan-2-yl phosphate(1-)  (intracellular)
   Genes: Ppha_1265 or MetaCyc_GHBF_1293_MONOMER

38. adenosylcobyric acid:(R)-1-aminopropan-2-yl phosphate ligase, EC 6.3.1.10
   H(+) + ADP + adenosylcobinamide phosphate(1-) + phosphate <-> (R)-1-ammoniopropan-2-yl phosphate(1-) + ATP + adenosylcobyrate  (intracellular)
   Genes: Ppha_1266 or MetaCyc_GHBF_1294_MONOMER

39. R05225, EC 6.3.5.10
   4 H(+) + 4 ADP + adenosylcobyrate + 4 L-glutamate + 4 phosphate <-> adenosylcob(III)yrinate a,c-diamide + 4 H2O + 4 ATP + 4 L-glutamine zwitterion  (intracellular)
   Genes: Ppha_1264 or MetaCyc_GHBF_1292_MONOMER

40. ATP:cob(I)yrinic acid-a,c-diamide Cobeta-adenosyltransferase, EC 2.5.1.17
   H(+) + ATP + Cob(I)yrinate a,c diamide <-> adenosylcob(III)yrinate a,c-diamide + triphosphate(4-)  (intracellular)
   Genes: Ppha_1267

41. ATP:cobinamide Cobeta-adenosyltransferase, EC 2.5.1.17
   H(+) + cob(I)inamide + ATP <-> triphosphate(4-) + adenosylcobinamide  (intracellular)
   Genes: Ppha_1267 or MetaCyc_GHBF_1295_MONOMER

42. R05221, EC 2.7.1.156
   H(+) + ADP + adenosylcobinamide phosphate(1-) <-> ATP + adenosylcobinamide  (intracellular)
   Genes: Ppha_1293

43. R06558, EC 2.7.1.156
   H(+) + GTP + adenosylcobinamide <-> H(+) + GDP(2-) + adenosylcobinamide phosphate(1-)  (intracellular)
   Genes: Ppha_1293

44. adenosylcobyric acid:(R)-1-aminopropan-2-ol ligase (ADP-forming), EC 6.3.1.10
   H(+) + adenosylcobinamide + ADP + phosphate <-> (2R)-2-hydroxypropylammonium + ATP + adenosylcobyrate  (intracellular)
   Genes: Ppha_1266

45. adenosylcobinamide amidohydrolase, EC 3.5.1.90
   H2O + adenosylcobinamide <-> (2R)-2-hydroxypropylammonium + adenosylcobyrate  (intracellular)
   Genes: Ppha_1266

46. ATP:cob(I)alamin Co-beta-adenosyltransferase, EC 2.5.1.17
   H(+) + ATP + cob(I)alamin <-> triphosphate(4-) + adenosylcobalamin  (intracellular)
   Genes: MetaCyc_GHBF_1295_MONOMER

47. R05224, EC 6.3.5.9
   2 H2O + 2 ATP + 2 L-glutamine zwitterion + hydrogenobyrinate <-> 2 H(+) + 2 ADP + 2 L-glutamate + 2 phosphate + hydrogenobyrinate a,c-diamide  (intracellular)
   Genes: Ppha_1761 or Ppha_2323 or MetaCyc_GHBF_1144_MONOMER or MetaCyc_GHBF_1732_MONOMER or MetaCyc_GHBF_1794_MONOMER or MetaCyc_GHBF_2368_MONOMER or MetaCyc_GHBF_2402_MONOMER or MetaCyc_GHBF_2485_MONOMER

48. cobyrinate:L-glutamine amido-ligase (ADP-forming), EC 6.3.5.11
   2 H(+) + 2 ADP + 2 L-glutamate + 2 phosphate + cob(II)yrinic acid a,c diamide(4-) <-> cob(II)yrinate(6-) + 2 H2O + 2 ATP + 2 L-glutamine zwitterion  (intracellular)
   Genes: Ppha_1761 or Ppha_2323

49. hydrogenobyrinic-acid-a,c-diamide:cobalt cobalt-ligase (ADP-forming), EC 6.6.1.2
   H2O + ATP + Co(2+) + hydrogenobyrinate a,c-diamide <-> 3 H(+) + ADP + phosphate + cob(II)yrinic acid a,c diamide(4-)  (intracellular)
   Genes: MetaCyc_GHBF_1830_MONOMER or MetaCyc_GHBF_2627_MONOMER or MetaCyc_GHBF_2629_MONOMER

50. Hydroxymethylbilane hydro-lyase(cyclizing), EC 4.2.1.75
   H2O + uroporphyrinogen III(8-) <-> preuroporphyrinogen(8-)  (intracellular)
   Genes: Ppha_0949

51. porphobilinogen:(4-[2-carboxyethyl]-3-[carboxymethyl]pyrrol-2-yl)methyltransferase (hydrolysing), EC 2.5.1.61, 4.2.1.24, 4.3.1.8
   H2O + 4 porphobilinogen(1-) <-> 4 NH4(+) + preuroporphyrinogen(8-)  (intracellular)
   Genes: Ppha_0950

52. Magnesium-protoporphyrin IX chelatase, EC 6.6.1.1
   H2O + ATP + Mg(2+) + Protoporphyrin <-> 3 H(+) + ADP + phosphate + Mg-protoporphyrin  (intracellular)
   Genes: Ppha_1794 or Ppha_1795 or Ppha_1796 or Ppha_2581 or Ppha_2583 or MetaCyc_GHBF_686_MONOMER or MetaCyc_GHBF_1831_MONOMER or MetaCyc_GHBF_1832_MONOMER

53. protoporphyrinogen-IX:oxygen oxidoreductase, EC 1.3.3.4
   3 hydrogen peroxide + Protoporphyrin <-> protoporphyrinogen(2-) + 3 dioxygen  (intracellular)

54. magnesium-protoporphyrin-IX 13-monomethyl ester,NADPH:oxygen oxidoreductase (hydroxylating), EC 1.14.13.81
   2 H2O + NADP(+) + divinyl protochlorophyllide a <-> H(+) + dioxygen + NADPH + 131-oxo-magnesium-protoporphyrin IX 13-monomethyl ester  (intracellular)
   Genes: Ppha_2585

55. 3-hydroxyethylchlorophyllide-a hydro-lyase (chlorophyllide-a-forming), EC 4.2.1.-
   H2O + chlorophyllide a <-> 3-hydroxyethylchlorophyllide a  (intracellular)
   Genes: Ppha_0981

56. chlorophyll chlorophyllidohydrolase, EC 3.1.1.14
   H2O + chlorophyll a <-> H(+) + phytol + chlorophyllide a  (intracellular)
   Genes: Ppha_0708 or Ppha_1145

57. protoheme ferro-lyase (protoporphyrin-forming), EC 4.99.1.1
   2 H(+) + heme b <-> Fe(2+) + Protoporphyrin  (intracellular)
   Genes: Ppha_0488 or Ppha_1876 or MetaCyc_GHBF_503_MONOMER or MetaCyc_GHBF_1912_MONOMER

58. S-Adenosyl-L-methionine:uroporphyrin-III C-methyltransferase, EC 4.99.1.4
   H(+) + 2 H(+) + siroheme <-> Fe(2+) + sirohydrochlorin  (intracellular)
   Genes: Ppha_2307

59. S-Adenosyl-L-methionine:uroporphyrin-III C-methyltransferase, EC 1.3.1.76, 2.1.1.107
   H(+) + NADH(2-) + sirohydrochlorin <-> NAD(+) + dihydrosirohydrochlorin  (intracellular)
   Genes: Ppha_2307

60. 5-aminolevulinate hydro-lyase (adding 5-aminolevulinate and cyclizing; porphobilinogen-forming), EC 4.2.1.24
   H(+) + 2 H2O + porphobilinogen(1-) <-> 2 5-aminolevulinate  (intracellular)
   Genes: Ppha_0943 or MetaCyc_GHBF_962_MONOMER

61. Precorrin 8X 11,12-methylmutase, EC 5.4.1.2
   H(+) + precorrin-8X(7-) <-> hydrogenobyrinate  (intracellular)